A KEGG organism pathway
Organism: Mycobacterium mantenii (Prokaryotes > Bacteria > Actinomycetota > Mycobacterium) (part 1 of 3)
The steps and any description are KEGG's general ones. This genome's genes are matched to them by orthology.

## Reaction sequence 1
Step 1: Pyruvate <=> (S)-2-Acetolactate. (S)-2-Acetolactate + CO2 <=> 2 Pyruvate (R00226, EC 2.2.1.6). Catalysed by acetolactate synthase I/II/III large subunit: ilvB (MMAN_01120), MMAN_01550, MMAN_31280, MMAN_36570, MMAN_38510, ilvX (MMAN_48520); acetolactate synthase I/III small subunit: ilvH (MMAN_01130).
Step 2: (S)-2-Acetolactate <=> 3-Hydroxy-3-methyl-2-oxobutanoic acid (R05071, EC 1.1.1.86). Catalysed by ketol-acid reductoisomerase: ilvC (MMAN_01140).
Step 3: 3-Hydroxy-3-methyl-2-oxobutanoic acid <=> (R)-2,3-Dihydroxy-3-methylbutanoate. (R)-2,3-Dihydroxy-3-methylbutanoate + NADP+ <=> 3-Hydroxy-3-methyl-2-oxobutanoic acid + NADPH + H+ (R04440, EC 1.1.1.86). Catalysed by ketol-acid reductoisomerase: ilvC.
* Alternative to steps 2-3: (S)-2-Acetolactate => (R)-2,3-Dihydroxy-3-methylbutanoate. (R)-2,3-Dihydroxy-3-methylbutanoate + NADP+ <=> (S)-2-Acetolactate + NADPH + H+ (R04439, EC 1.1.1.86). Catalysed by ketol-acid reductoisomerase: ilvC.
Step 4: (R)-2,3-Dihydroxy-3-methylbutanoate <=> 3-Methyl-2-oxobutanoic acid. (R)-2,3-Dihydroxy-3-methylbutanoate <=> 3-Methyl-2-oxobutanoic acid + H2O (R04441, EC 4.2.1.9). Catalysed by dihydroxy-acid dehydratase: ilvD (MMAN_37090).
Step 5: 3-Methyl-2-oxobutanoic acid <=> L-Valine. L-Valine + 2-Oxoglutarate <=> 3-Methyl-2-oxobutanoic acid + L-Glutamate (R01214, EC 2.6.1.42). Catalysed by branched-chain amino acid aminotransferase: MMAN_16030, ilvE (MMAN_17420).
Step 6: New starting compound: 2-Oxobutanoate <=> (S)-2-Aceto-2-hydroxybutanoate. Pyruvate + 2-Oxobutanoate <=> (S)-2-Aceto-2-hydroxybutanoate + CO2 (R08648, EC 2.2.1.6). Catalysed by acetolactate synthase I/II/III large subunit: ilvB, MMAN_01550, MMAN_31280, MMAN_36570, MMAN_38510, ilvX; acetolactate synthase I/III small subunit: ilvH.
Step 7: (S)-2-Aceto-2-hydroxybutanoate <=> (R)-3-Hydroxy-3-methyl-2-oxopentanoate (R05069, EC 1.1.1.86). Catalysed by ketol-acid reductoisomerase: ilvC.
Step 8: (R)-3-Hydroxy-3-methyl-2-oxopentanoate <=> (R)-2,3-Dihydroxy-3-methylpentanoate. (R)-2,3-Dihydroxy-3-methylpentanoate + NADP+ <=> (R)-3-Hydroxy-3-methyl-2-oxopentanoate + NADPH + H+ (R05068, EC 1.1.1.86). Catalysed by ketol-acid reductoisomerase: ilvC.
Step 9: (R)-2,3-Dihydroxy-3-methylpentanoate <=> (S)-3-Methyl-2-oxopentanoic acid. (R)-2,3-Dihydroxy-3-methylpentanoate <=> (S)-3-Methyl-2-oxopentanoic acid + H2O (R05070, EC 4.2.1.9). Catalysed by dihydroxy-acid dehydratase: ilvD.
Step 10: (S)-3-Methyl-2-oxopentanoic acid <=> L-Isoleucine. L-Isoleucine + 2-Oxoglutarate <=> (S)-3-Methyl-2-oxopentanoic acid + L-Glutamate (R02199, EC 2.6.1.42). Catalysed by branched-chain amino acid aminotransferase: MMAN_16030, ilvE.

## Reaction sequence 2
Step 1: 5-Phospho-alpha-D-ribose 1-diphosphate <=> 1-(5-Phospho-D-ribosyl)-ATP. 1-(5-Phospho-D-ribosyl)-ATP + Diphosphate <=> ATP + 5-Phospho-alpha-D-ribose 1-diphosphate (R01071, EC 2.4.2.17). Catalysed by ATP phosphoribosyltransferase: hisG (MMAN_15750).
Step 2: 1-(5-Phospho-D-ribosyl)-ATP <=> Phosphoribosyl-AMP. 1-(5-Phospho-D-ribosyl)-ATP + H2O <=> Phosphoribosyl-AMP + Diphosphate (R04035, EC 3.6.1.31). Catalysed by phosphoribosyl-ATP pyrophosphohydrolase: hisE (MMAN_15760).
Step 3: Phosphoribosyl-AMP <=> 5-(5-Phospho-D-ribosylaminoformimino)-1-(5-phosphoribosyl)-imidazole-4-carboxamide. Phosphoribosyl-AMP + H2O <=> 5-(5-Phospho-D-ribosylaminoformimino)-1-(5-phosphoribosyl)-imidazole-4-carboxamide (R04037, EC 3.5.4.19). Catalysed by phosphoribosyl-AMP cyclohydrolase: hisI (MMAN_08400).
Step 4: 5-(5-Phospho-D-ribosylaminoformimino)-1-(5-phosphoribosyl)-imidazole-4-carboxamide <=> N-(5'-Phospho-D-1'-ribulosylformimino)-5-amino-1-(5''-phospho-D-ribosyl)-4-imidazolecarboxamide (R04640, EC 5.3.1.16). Catalysed by phosphoribosyl isomerase A: priA_2 (MMAN_08370).
Step 5: N-(5'-Phospho-D-1'-ribulosylformimino)-5-amino-1-(5''-phospho-D-ribosyl)-4-imidazolecarboxamide <=> D-erythro-1-(Imidazol-4-yl)glycerol 3-phosphate. N-(5'-Phospho-D-1'-ribulosylformimino)-5-amino-1-(5''-phospho-D-ribosyl)-4-imidazolecarboxamide + L-Glutamine <=> D-erythro-1-(Imidazol-4-yl)glycerol 3-phosphate + 1-(5'-Phosphoribosyl)-5-amino-4-imidazolecarboxamide + L-Glutamate (R04558, EC 4.3.2.10). Catalysed by imidazole glycerol-phosphate synthase subunit HisF: hisF (MMAN_08390); imidazole glycerol-phosphate synthase subunit HisH: hisH (MMAN_08360).
Step 6: D-erythro-1-(Imidazol-4-yl)glycerol 3-phosphate <=> 3-(Imidazol-4-yl)-2-oxopropyl phosphate. D-erythro-1-(Imidazol-4-yl)glycerol 3-phosphate <=> 3-(Imidazol-4-yl)-2-oxopropyl phosphate + H2O (R03457, EC 4.2.1.19). Catalysed by imidazoleglycerol-phosphate dehydratase: hisB (MMAN_08350).
Step 7: 3-(Imidazol-4-yl)-2-oxopropyl phosphate <=> L-Histidinol phosphate. L-Histidinol phosphate + 2-Oxoglutarate <=> 3-(Imidazol-4-yl)-2-oxopropyl phosphate + L-Glutamate (R03243, EC 2.6.1.9). Catalysed by histidinol-phosphate aminotransferase: hisC (MMAN_08340), MMAN_17820, MMAN_31250, pat (MMAN_45050).
Step 8: L-Histidinol phosphate <=> L-Histidinol. L-Histidinol phosphate + H2O <=> L-Histidinol + Orthophosphate (R03013, EC 3.1.3.15). Catalysed by histidinol-phosphatase: MMAN_56420.
Step 9: L-Histidinol <=> L-Histidinal. L-Histidinol + NAD+ <=> L-Histidinal + NADH + H+ (R03012, EC 1.1.1.23). Catalysed by histidinol dehydrogenase: hisD (MMAN_08330).
Step 10: L-Histidinal <=> L-Histidine. L-Histidinal + H2O + NAD+ <=> L-Histidine + NADH + H+ (R01163, EC 1.1.1.23). Catalysed by histidinol dehydrogenase: hisD.

## Reaction sequence 3
Step 1: D-Glyceraldehyde 3-phosphate + Pyruvate <=> 1-Deoxy-D-xylulose 5-phosphate. Pyruvate + D-Glyceraldehyde 3-phosphate <=> 1-Deoxy-D-xylulose 5-phosphate + CO2 (R05636, EC 2.2.1.7). Catalysed by 1-deoxy-D-xylulose-5-phosphate synthase: dxs (MMAN_03910).
Step 2: 1-Deoxy-D-xylulose 5-phosphate <=> 2-C-Methyl-D-erythritol 4-phosphate. 2-C-Methyl-D-erythritol 4-phosphate + NADP+ <=> 1-Deoxy-D-xylulose 5-phosphate + NADPH + H+ (R05688, EC 1.1.1.267). Catalysed by 1-deoxy-D-xylulose-5-phosphate reductoisomerase: dxr (MMAN_02230).
Step 3: 2-C-Methyl-D-erythritol 4-phosphate <=> 4-(Cytidine 5'-diphospho)-2-C-methyl-D-erythritol. 2-C-Methyl-D-erythritol 4-phosphate + CTP <=> 4-(Cytidine 5'-diphospho)-2-C-methyl-D-erythritol + Diphosphate (R05633, EC 2.7.7.60). Catalysed by 2-C-methyl-D-erythritol 4-phosphate cytidylyltransferase: ispD (MMAN_47730).
Step 4: 4-(Cytidine 5'-diphospho)-2-C-methyl-D-erythritol <=> 2-Phospho-4-(cytidine 5'-diphospho)-2-C-methyl-D-erythritol. 4-(Cytidine 5'-diphospho)-2-C-methyl-D-erythritol + ATP <=> 2-Phospho-4-(cytidine 5'-diphospho)-2-C-methyl-D-erythritol + ADP (R05634, EC 2.7.1.148). Catalysed by 4-diphosphocytidyl-2-C-methyl-D-erythritol kinase: ispE (MMAN_53680).
Step 5: 2-Phospho-4-(cytidine 5'-diphospho)-2-C-methyl-D-erythritol <=> 2-C-Methyl-D-erythritol 2,4-cyclodiphosphate. 2-Phospho-4-(cytidine 5'-diphospho)-2-C-methyl-D-erythritol <=> 2-C-Methyl-D-erythritol 2,4-cyclodiphosphate + CMP (R05637, EC 4.6.1.12). Catalysed by 2-C-methyl-D-erythritol 2,4-cyclodiphosphate synthase: ispF (MMAN_47740).
Step 6: 2-C-Methyl-D-erythritol 2,4-cyclodiphosphate <=> 1-Hydroxy-2-methyl-2-butenyl 4-diphosphate. 2-C-Methyl-D-erythritol 2,4-cyclodiphosphate + 2 Reduced ferredoxin <=> 1-Hydroxy-2-methyl-2-butenyl 4-diphosphate + H2O + 2 Oxidized ferredoxin (R08689, EC 1.17.7.1). Catalysed by (E)-4-hydroxy-3-methylbut-2-enyl-diphosphate synthase: ispG (MMAN_02250). Alternatively: 1-Hydroxy-2-methyl-2-butenyl 4-diphosphate + H2O + Oxidized flavodoxin <=> 2-C-Methyl-D-erythritol 2,4-cyclodiphosphate + Reduced flavodoxin (R10859, EC 1.17.7.3). Catalysed by (E)-4-hydroxy-3-methylbut-2-enyl-diphosphate synthase: ispG.
Step 7: 1-Hydroxy-2-methyl-2-butenyl 4-diphosphate <=> Isopentenyl diphosphate. 1-Hydroxy-2-methyl-2-butenyl 4-diphosphate + 2 Reduced ferredoxin + 2 H+ <=> Isopentenyl diphosphate + 2 Oxidized ferredoxin + H2O (R05884, EC 1.17.7.4). Catalysed by 4-hydroxy-3-methylbut-2-en-1-yl diphosphate reductase: ispH1 (MMAN_54620).
Step 8: Isopentenyl diphosphate <=> Dimethylallyl diphosphate (R01123, EC 5.3.3.2). Catalysed by isopentenyl-diphosphate Delta-isomerase: fni (MMAN_00640).

## Reaction sequence 4
Step 1: L-Glutamyl-tRNA(Glu) <=> (S)-4-Amino-5-oxopentanoate. L-Glutamyl-tRNA(Glu) + NADPH + H+ <=> (S)-4-Amino-5-oxopentanoate + tRNA(Glu) + NADP+ (R04109, EC 1.2.1.70). Catalysed by glutamyl-tRNA reductase: hemA (MMAN_33580).
Step 2: (S)-4-Amino-5-oxopentanoate <=> 5-Aminolevulinate. 5-Aminolevulinate <=> (S)-4-Amino-5-oxopentanoate (R02272, EC 5.4.3.8). Catalysed by glutamate-1-semialdehyde 2,1-aminomutase: hemL (MMAN_33360).
Step 3: 5-Aminolevulinate <=> Porphobilinogen. 2 5-Aminolevulinate <=> Porphobilinogen + 2 H2O (R00036, EC 4.2.1.24). Catalysed by porphobilinogen synthase: hemB (MMAN_33550).
Step 4: Porphobilinogen <=> Hydroxymethylbilane. 4 Porphobilinogen + H2O <=> Hydroxymethylbilane + 4 Ammonia (R00084, EC 2.5.1.61). Catalysed by hydroxymethylbilane synthase: hemC (MMAN_33570).
Step 5: Hydroxymethylbilane <=> Uroporphyrinogen III. Hydroxymethylbilane <=> Uroporphyrinogen III + H2O (R03165, EC 4.2.1.75). Catalysed by uroporphyrinogen-III synthase: MMAN_36280; uroporphyrinogen III methyltransferase / synthase: hemD (MMAN_33560).
Step 6: Uroporphyrinogen III <=> Precorrin 2. 2 S-Adenosyl-L-methionine + Uroporphyrinogen III <=> 2 S-Adenosyl-L-homocysteine + Precorrin 2 (R03194, EC 2.1.1.107). Catalysed by uroporphyrin-III C-methyltransferase / precorrin-2 dehydrogenase / sirohydrochlorin ferrochelatase: cysG (MMAN_02670); uroporphyrinogen III methyltransferase / synthase: hemD.
Step 7: Precorrin 2 <=> Sirohydrochlorin. Precorrin 2 + NAD+ <=> Sirohydrochlorin + NADH + H+ (R03947, EC 1.3.1.76). Catalysed by uroporphyrin-III C-methyltransferase / precorrin-2 dehydrogenase / sirohydrochlorin ferrochelatase: cysG.
Step 8: Sirohydrochlorin <=> Siroheme. Siroheme + 2 H+ <=> Fe2+ + Sirohydrochlorin (R02864, EC 4.99.1.4). Catalysed by uroporphyrin-III C-methyltransferase / precorrin-2 dehydrogenase / sirohydrochlorin ferrochelatase: cysG.

## Reaction sequence 5
Step 1: Acetyl-CoA + Oxaloacetate <=> Citrate. Citrate + CoA <=> Acetyl-CoA + H2O + Oxaloacetate (R00351, EC 2.3.3.1, 2.3.3.5). Catalysed by citrate synthase: MMAN_45550, citA (MMAN_51890), gltA2 (MMAN_51910).
Step 2: Citrate <=> cis-Aconitate. Citrate <=> cis-Aconitate + H2O (R01325, EC 4.2.1.3). Catalysed by aconitate hydratase: acn (MMAN_07110), MMAN_17780, MMAN_20830.
Step 3: cis-Aconitate <=> Isocitrate. Isocitrate <=> cis-Aconitate + H2O (R01900, EC 4.2.1.3). Catalysed by aconitate hydratase: acn, MMAN_17780, MMAN_20830.
Step 4: Isocitrate <=> Glyoxylate. Isocitrate <=> Succinate + Glyoxylate (R00479, EC 4.1.3.1). Catalysed by isocitrate/methylisocitrate lyase: aceA_1 (MMAN_12880), aceA_2 (MMAN_34000).
Step 5: Acetyl-CoA + Glyoxylate <=> (S)-Malate. (S)-Malate + CoA <=> Acetyl-CoA + H2O + Glyoxylate (R00472, EC 2.3.3.9). Catalysed by malate synthase: glcB (MMAN_11790).
Step 6: (S)-Malate <=> Oxaloacetate. (S)-Malate + NAD+ <=> Oxaloacetate + NADH + H+ (R00342, EC 1.1.1.37). Catalysed by malate dehydrogenase: mdh (MMAN_27120).

## Reaction sequence 6
Step 1: L-Aspartate <=> 4-Phospho-L-aspartate. ATP + L-Aspartate <=> ADP + 4-Phospho-L-aspartate (R00480, EC 2.7.2.4). Catalysed by aspartate kinase: ask (MMAN_46200).
Step 2: 4-Phospho-L-aspartate <=> L-Aspartate 4-semialdehyde. L-Aspartate 4-semialdehyde + Orthophosphate + NADP+ <=> 4-Phospho-L-aspartate + NADPH + H+ (R02291, EC 1.2.1.11). Catalysed by aspartate-semialdehyde dehydrogenase: asd (MMAN_46210).
Step 3: L-Aspartate 4-semialdehyde <=> L-Homoserine. L-Homoserine + NAD+ <=> L-Aspartate 4-semialdehyde + NADH + H+ (R01773, EC 1.1.1.3). Catalysed by homoserine dehydrogenase: hom (MMAN_25970). Alternatively: L-Homoserine + NADP+ <=> L-Aspartate 4-semialdehyde + NADPH + H+ (R01775, EC 1.1.1.3). Catalysed by homoserine dehydrogenase: hom.
Step 4: L-Homoserine <=> O-Phospho-L-homoserine. ATP + L-Homoserine <=> ADP + O-Phospho-L-homoserine (R01771, EC 2.7.1.39). Catalysed by homoserine kinase: thrB (MMAN_25950).
Step 5: O-Phospho-L-homoserine <=> L-Threonine. O-Phospho-L-homoserine + H2O <=> L-Threonine + Orthophosphate (R01466, EC 4.2.3.1). Catalysed by threonine synthase: thrC (MMAN_25960).

## Reaction sequence 7 (genes listed for only part of it)
Step 1: Geranylgeranyl diphosphate <=> Prephytoene diphosphate. 2 Geranylgeranyl diphosphate <=> Diphosphate + Prephytoene diphosphate (R02065, EC 2.5.1.32). Catalysed by 15-cis-phytoene synthase: MMAN_00750.
Step 2: Prephytoene diphosphate <=> 15-cis-Phytoene. Prephytoene diphosphate <=> Diphosphate + 15-cis-Phytoene (R04218, EC 2.5.1.32). Catalysed by 15-cis-phytoene synthase: MMAN_00750.
Step 3: 15-cis-Phytoene <=> 15,9'-dicis-Phytofluene. Reaction R09653. No gene is listed for this step.
Step 4: 15,9'-dicis-Phytofluene <=> 9,15,9'-tricis-zeta-Carotene. Reaction R09654. No gene is listed for this step.
Step 5: 9,15,9'-tricis-zeta-Carotene <=> 9,9'-dicis-zeta-Carotene. Reaction R09655. No gene is listed for this step.
Step 6: 9,9'-dicis-zeta-Carotene <=> 7,9,9'-tricis-Neurosporene. Reaction R09656. No gene is listed for this step.
Step 7: 7,9,9'-tricis-Neurosporene <=> 7,9,7',9'-tetracis-Lycopene. Reaction R09658. No gene is listed for this step.
Step 8: 7,9,7',9'-tetracis-Lycopene <=> Lycopene. Reaction R07512. No gene is listed for this step.
Step 9: From the product of step 2: 15-cis-Phytoene <=> all-trans-Phytofluene. 15-cis-Phytoene + Acceptor <=> all-trans-Phytofluene + Reduced acceptor (R09692, EC 1.3.99.28, 1.3.99.29, 1.3.99.31). Catalysed by phytoene desaturase: MMAN_00760.
Step 10: all-trans-Phytofluene <=> all-trans-zeta-Carotene. all-trans-Phytofluene + Acceptor <=> all-trans-zeta-Carotene + Reduced acceptor (R04787, EC 1.3.99.28, 1.3.99.29, 1.3.99.31). Catalysed by phytoene desaturase: MMAN_00760.
Step 11: all-trans-zeta-Carotene <=> all-trans-Neurosporene. all-trans-zeta-Carotene + Reduced acceptor + Oxygen <=> all-trans-Neurosporene + 2 H2O + Acceptor (R04798, EC 1.3.99.26, 1.3.99.28, 1.3.99.31). Catalysed by phytoene desaturase: MMAN_00760.
Step 12: all-trans-Neurosporene <=> Lycopene. all-trans-Neurosporene + Reduced acceptor + Oxygen <=> Lycopene + Acceptor + 2 H2O (R04800, EC 1.3.99.26, 1.3.99.31). Catalysed by phytoene desaturase: MMAN_00760.

## Reaction sequence 8
Step 1: Ammonia <=> L-Glutamine. ATP + L-Glutamate + Ammonia <=> ADP + Orthophosphate + L-Glutamine (R00253, EC 6.3.1.2). Catalysed by glutamine synthetase: glnA4 (MMAN_02330), glnA3 (MMAN_12360), glnA1 (MMAN_17550), glnA2 (MMAN_17610).
Step 2: L-Glutamine <=> Carbamoyl phosphate. 2 ATP + L-Glutamine + HCO3- + H2O <=> 2 ADP + Orthophosphate + L-Glutamate + Carbamoyl phosphate (R00575, EC 6.3.5.5). Catalysed by carbamoyl-phosphate synthase large subunit: carB (MMAN_06140); carbamoyl-phosphate synthase small subunit: carA (MMAN_06130).
Step 3: Carbamoyl phosphate <=> L-Citrulline. Carbamoyl phosphate + L-Ornithine <=> Orthophosphate + L-Citrulline (R01398, EC 2.1.3.3). Catalysed by ornithine carbamoyltransferase: argF (MMAN_09000).
Step 4: L-Citrulline <=> N-(L-Arginino)succinate. ATP + L-Citrulline + L-Aspartate <=> AMP + Diphosphate + N-(L-Arginino)succinate (R01954, EC 6.3.4.5). Catalysed by argininosuccinate synthase: argG (MMAN_09020).
Step 5: N-(L-Arginino)succinate <=> L-Arginine. N-(L-Arginino)succinate <=> Fumarate + L-Arginine (R01086, EC 4.3.2.1). Catalysed by argininosuccinate lyase: argH (MMAN_09030).
Step 6: L-Arginine <=> CO2 + Ammonia. L-Arginine + 2 H2O <=> L-Ornithine + CO2 + 2 Ammonia (R13308, EC 3.5.3.27). Catalysed by arginine dihydrolase: MMAN_19920.

## Reaction sequence 9
Step 1: L-Valine <=> 3-Methyl-2-oxobutanoic acid. Reaction R01214 (MMAN_16030, ilvE), as in step 5 of reaction sequence 1.
Step 2: 3-Methyl-2-oxobutanoic acid <=> 2-Dehydropantoate. 5,10-Methylenetetrahydrofolate + 3-Methyl-2-oxobutanoic acid + H2O <=> Tetrahydrofolate + 2-Dehydropantoate (R01226, EC 2.1.2.11). Catalysed by 3-methyl-2-oxobutanoate hydroxymethyltransferase: panB (MMAN_17680).
Step 3: 2-Dehydropantoate <=> (R)-Pantoate. (R)-Pantoate + NADP+ <=> 2-Dehydropantoate + NADPH + H+ (R02472, EC 1.1.1.169). Catalysed by 2-dehydropantoate 2-reductase: MMAN_05640, MMAN_33400.
Step 4: New starting compound: L-Aspartate <=> beta-Alanine. L-Aspartate <=> beta-Alanine + CO2 (R00489, EC 4.1.1.11, 4.1.1.15). Catalysed by aspartate 1-decarboxylase: panD (MMAN_47540); glutamate decarboxylase: gadB (MMAN_30760).
Step 5: (R)-Pantoate + beta-Alanine <=> Pantothenate. ATP + (R)-Pantoate + beta-Alanine <=> AMP + Diphosphate + Pantothenate (R02473, EC 6.3.2.1). Catalysed by pantoate--beta-alanine ligase: panC (MMAN_47530).

## Reaction sequence 10
Step 1: 3-Methyl-2-oxobutanoic acid + Acetyl-CoA <=> alpha-Isopropylmalate. alpha-Isopropylmalate + CoA <=> Acetyl-CoA + 3-Methyl-2-oxobutanoic acid + H2O (R01213, EC 2.3.3.13). Catalysed by 2-isopropylmalate synthase: leuA (MMAN_46190).
Step 2: alpha-Isopropylmalate <=> (2R,3S)-3-Isopropylmalate. alpha-Isopropylmalate <=> 2-Isopropylmaleate + H2O (R03968, EC 4.2.1.33). Catalysed by 3-isopropylmalate/(R)-2-methylmalate dehydratase large subunit: leuC (MMAN_01250), MMAN_23640; 3-isopropylmalate/(R)-2-methylmalate dehydratase small subunit: leuD_1 (MMAN_01260), leuD_2 (MMAN_23660). Then: (2R,3S)-3-Isopropylmalate <=> 2-Isopropylmaleate + H2O (R04001, EC 4.2.1.33). Catalysed by 3-isopropylmalate/(R)-2-methylmalate dehydratase large subunit: leuC, MMAN_23640; 3-isopropylmalate/(R)-2-methylmalate dehydratase small subunit: leuD_1, leuD_2.
Step 3: (2R,3S)-3-Isopropylmalate => 4-Methyl-2-oxopentanoate. (2R,3S)-3-Isopropylmalate + NAD+ <=> (2S)-2-Isopropyl-3-oxosuccinate + NADH + H+ (R04426, EC 1.1.1.85). Catalysed by 3-isopropylmalate dehydrogenase: leuB (MMAN_01180). Then: 4-Methyl-2-oxopentanoate + CO2 <=> (2S)-2-Isopropyl-3-oxosuccinate (R01652). Non-enzymatic.

## Reaction sequence 11
Step 1: D-Glucose 1-phosphate <=> dTDP-glucose. dTTP + D-Glucose 1-phosphate <=> Diphosphate + dTDP-glucose (R02328, EC 2.7.7.24). Catalysed by glucose-1-phosphate thymidylyltransferase: rmlA (MMAN_35440).
Step 2: dTDP-glucose <=> dTDP-4-oxo-6-deoxy-D-glucose. dTDP-glucose <=> dTDP-4-oxo-6-deoxy-D-glucose + H2O (R06513, EC 4.2.1.46). Catalysed by dTDP-glucose 4,6-dehydratase: rmlB (MMAN_31100).
Step 3: dTDP-4-oxo-6-deoxy-D-glucose <=> dTDP-4-dehydro-beta-L-rhamnose (R06514, EC 5.1.3.13). Catalysed by dTDP-4-dehydrorhamnose 3,5-epimerase: rmlC (MMAN_31110), rfbC (MMAN_53560).
Step 4: dTDP-4-dehydro-beta-L-rhamnose <=> dTDP-L-rhamnose. dTDP-L-rhamnose + NADP+ <=> dTDP-4-dehydro-beta-L-rhamnose + NADPH + H+ (R02777, EC 1.1.1.133). Catalysed by dTDP-4-dehydrorhamnose reductase: rmlD (MMAN_28940).

## Reaction sequence 12
Step 1: Dimethylallyl diphosphate + Isopentenyl diphosphate <=> Geranyl diphosphate. Dimethylallyl diphosphate + Isopentenyl diphosphate <=> Diphosphate + Geranyl diphosphate (R01658, EC 2.5.1.1). Catalysed by geranylgeranyl diphosphate synthase, type I: MMAN_00770, idsA2 (MMAN_17030).
Step 2: Geranyl diphosphate + Isopentenyl diphosphate <=> trans,trans-Farnesyl diphosphate. Geranyl diphosphate + Isopentenyl diphosphate <=> Diphosphate + trans,trans-Farnesyl diphosphate (R02003, EC 2.5.1.10). Catalysed by geranylgeranyl diphosphate synthase, type I: MMAN_00770, idsA2.
Step 3: trans,trans-Farnesyl diphosphate + Isopentenyl diphosphate <=> Geranylgeranyl diphosphate. trans,trans-Farnesyl diphosphate + Isopentenyl diphosphate <=> Diphosphate + Geranylgeranyl diphosphate (R02061, EC 2.5.1.29). Catalysed by geranylgeranyl diphosphate synthase, type I: MMAN_00770, idsA2.

## Reaction sequence 13
Step 1: L-Glutamate + L-Cysteine => gamma-L-Glutamyl-L-cysteine. ATP + L-Glutamate + L-Cysteine <=> ADP + Orthophosphate + gamma-L-Glutamyl-L-cysteine (R00894, EC 6.3.2.2). Catalysed by glutamate---cysteine ligase: gshA (MMAN_46280).
Step 2: New starting compound: L-Histidine => Hercynine. L-Histidine + 3 S-Adenosyl-L-methionine + H+ <=> Hercynine + 3 S-Adenosyl-L-homocysteine (R01169, EC 2.1.1.44). Catalysed by L-histidine Nalpha-methyltransferase: egtD (MMAN_46310).
Step 3: gamma-L-Glutamyl-L-cysteine + Hercynine => gamma-L-Glutamyl-S-(hercyn-2-yl)-L-cysteine S-oxide. Hercynine + gamma-L-Glutamyl-L-cysteine + Oxygen <=> gamma-L-Glutamyl-S-(hercyn-2-yl)-L-cysteine S-oxide + H2O (R11013, EC 1.14.99.50). Catalysed by gamma-glutamyl hercynylcysteine S-oxide synthase: egtB (MMAN_46290).
Step 4: gamma-L-Glutamyl-S-(hercyn-2-yl)-L-cysteine S-oxide => S-(Hercyn-2-yl)-L-cysteine S-oxide. gamma-L-Glutamyl-S-(hercyn-2-yl)-L-cysteine S-oxide + H2O <=> S-(Hercyn-2-yl)-L-cysteine S-oxide + L-Glutamate (R11021, EC 3.5.1.118). Catalysed by gamma-glutamyl hercynylcysteine S-oxide hydrolase: egtC (MMAN_46300).
Step 5: S-(Hercyn-2-yl)-L-cysteine S-oxide => Ergothioneine. S-(Hercyn-2-yl)-L-cysteine S-oxide + Reduced acceptor <=> Ergothioneine + Pyruvate + Ammonia + Acceptor (R11023, EC 4.4.1.36). Catalysed by hercynylcysteine S-oxide lyase: egtE (MMAN_46320).

## Reaction sequence 14
Step 1: L-Serine <=> O-Acetyl-L-serine. L-Serine + Acetyl-CoA <=> O-Acetyl-L-serine + CoA (R00586, EC 2.3.1.30). Catalysed by serine O-acetyltransferase: cysE (MMAN_20250).
Step 2: O-Acetyl-L-serine + Hydrogen sulfide <=> L-Cysteine. O-Acetyl-L-serine + Hydrogen sulfide <=> L-Cysteine + Acetate (R00897, EC 2.5.1.47). Catalysed by cysteine synthase: cysK1 (MMAN_20240), MMAN_46790.

## Reaction sequence 15 (genes listed for only part of it)
Step 1: L-Glutamate <=> L-Glutamyl-tRNA(Glu). tRNA(Glu) + L-Glutamate + ATP <=> L-Glutamyl-tRNA(Glu) + Diphosphate + AMP (R05578, EC 6.1.1.17). Catalysed by glutamyl-tRNA synthetase: gltX (MMAN_01220).
Step 2: L-Glutamyl-tRNA(Glu) <=> (S)-4-Amino-5-oxopentanoate. Reaction R04109 (hemA), as in step 1 of reaction sequence 4.
Step 3: (S)-4-Amino-5-oxopentanoate <=> 5-Aminolevulinate. Reaction R02272 (hemL), as in step 2 of reaction sequence 4.
Step 4: 5-Aminolevulinate <=> Porphobilinogen. Reaction R00036 (hemB), as in step 3 of reaction sequence 4.
Step 5: Porphobilinogen <=> Hydroxymethylbilane. Reaction R00084 (hemC), as in step 4 of reaction sequence 4.
Step 6: Hydroxymethylbilane <=> Uroporphyrinogen III. Reaction R03165 (MMAN_36280, hemD), as in step 5 of reaction sequence 4.
Step 7: Uroporphyrinogen III <=> Coproporphyrinogen III. Uroporphyrinogen III <=> Coproporphyrinogen III + 4 CO2 (R03197, EC 4.1.1.37). Catalysed by uroporphyrinogen decarboxylase: hemE (MMAN_03950).
Step 8: Coproporphyrinogen III <=> Protoporphyrinogen IX. Reaction R03220 or R06895. No gene is listed for this step.
Step 9: Protoporphyrinogen IX <=> Protoporphyrin. Protoporphyrinogen IX + 3 Oxygen <=> Protoporphyrin + 3 Hydrogen peroxide (R03222, EC 1.3.3.4). Catalysed by protoporphyrinogen/coproporphyrinogen III oxidase: hemY (MMAN_03960).
Step 10: Protoporphyrin <=> Heme. Protoporphyrin + Fe2+ <=> Heme + 2 H+ (R00310, EC 4.98.1.1). Catalysed by protoporphyrin/coproporphyrin ferrochelatase: hemH (MMAN_07210).

## Reaction sequence 16 (genes listed for only part of it)
Step 1: GTP <=> 2,5-Diamino-6-(5-phospho-D-ribosylamino)pyrimidin-4(3H)-one. GTP + 4 H2O <=> Formate + 2,5-Diamino-6-(5-phospho-D-ribosylamino)pyrimidin-4(3H)-one + 2 Orthophosphate (R00425, EC 3.5.4.25). Catalysed by 3,4-dihydroxy 2-butanone 4-phosphate synthase / GTP cyclohydrolase II: ribBA_1 (MMAN_06530), ribBA_2 (MMAN_23010).
Step 2: 2,5-Diamino-6-(5-phospho-D-ribosylamino)pyrimidin-4(3H)-one <=> 5-Amino-6-(5'-phosphoribosylamino)uracil. 2,5-Diamino-6-(5-phospho-D-ribosylamino)pyrimidin-4(3H)-one + H2O <=> 5-Amino-6-(5'-phosphoribosylamino)uracil + Ammonia (R03459, EC 3.5.4.26). Catalysed by diaminohydroxyphosphoribosylaminopyrimidine deaminase / 5-amino-6-(5-phosphoribosylamino)uracil reductase: ribG (MMAN_06340).
Step 3: 5-Amino-6-(5'-phosphoribosylamino)uracil <=> 5-Amino-6-(5'-phospho-D-ribitylamino)uracil. 5-Amino-6-(5'-phospho-D-ribitylamino)uracil + NADP+ <=> 5-Amino-6-(5'-phosphoribosylamino)uracil + NADPH + H+ (R03458, EC 1.1.1.193). Catalysed by diaminohydroxyphosphoribosylaminopyrimidine deaminase / 5-amino-6-(5-phosphoribosylamino)uracil reductase: ribG.
Step 4: 5-Amino-6-(5'-phospho-D-ribitylamino)uracil <=> 5-Amino-6-(1-D-ribitylamino)uracil. Reaction R07280. No gene is listed for this step.
Step 5: New starting compound: D-Ribulose 5-phosphate <=> L-3,4-Dihydroxybutan-2-one 4-phosphate. D-Ribulose 5-phosphate <=> L-3,4-Dihydroxybutan-2-one 4-phosphate + Formate (R07281, EC 4.1.99.12). Catalysed by 3,4-dihydroxy 2-butanone 4-phosphate synthase / GTP cyclohydrolase II: ribBA_1, ribBA_2.
Step 6: 5-Amino-6-(1-D-ribitylamino)uracil + L-3,4-Dihydroxybutan-2-one 4-phosphate <=> 6,7-Dimethyl-8-(D-ribityl)lumazine. 5-Amino-6-(1-D-ribitylamino)uracil + L-3,4-Dihydroxybutan-2-one 4-phosphate <=> 6,7-Dimethyl-8-(D-ribityl)lumazine + 2 H2O + Orthophosphate (R04457, EC 2.5.1.78). Catalysed by 6,7-dimethyl-8-ribityllumazine synthase: ribH (MMAN_06540).
Step 7: 6,7-Dimethyl-8-(D-ribityl)lumazine <=> Riboflavin. 2 6,7-Dimethyl-8-(D-ribityl)lumazine <=> Riboflavin + 5-Amino-6-(1-D-ribitylamino)uracil (R00066, EC 2.5.1.9). Catalysed by riboflavin synthase: ribE (MMAN_06370).
Step 8: Riboflavin <=> FMN. ATP + Riboflavin <=> ADP + FMN (R00549, EC 2.7.1.26). Catalysed by riboflavin kinase / FMN adenylyltransferase: ribF (MMAN_02900).
Step 9: FMN <=> FAD. ATP + FMN <=> Diphosphate + FAD (R00161, EC 2.7.7.2). Catalysed by riboflavin kinase / FMN adenylyltransferase: ribF.

## Reaction sequence 17 (genes listed for only part of it)
Step 1: Chorismate <=> Isochorismate (R01717, EC 5.4.4.2). Catalysed by isochorismate synthase: menF (MMAN_55120).
Step 2: Isochorismate <=> 2-Succinyl-5-enolpyruvyl-6-hydroxy-3-cyclohexene-1-carboxylate. Isochorismate + 2-Oxoglutarate <=> 2-Succinyl-5-enolpyruvyl-6-hydroxy-3-cyclohexene-1-carboxylate + CO2 (R08165, EC 2.2.1.9). Catalysed by 2-succinyl-5-enolpyruvyl-6-hydroxy-3-cyclohexene-1-carboxylate synthase: menD (MMAN_33040).
Step 3: 2-Succinyl-5-enolpyruvyl-6-hydroxy-3-cyclohexene-1-carboxylate <=> (1R,6R)-6-Hydroxy-2-succinylcyclohexa-2,4-diene-1-carboxylate. Reaction R08166. No gene is listed for this step.
Step 4: (1R,6R)-6-Hydroxy-2-succinylcyclohexa-2,4-diene-1-carboxylate <=> 2-Succinylbenzoate. 2-Succinylbenzoate + H2O <=> (1R,6R)-6-Hydroxy-2-succinylcyclohexa-2,4-diene-1-carboxylate (R04031, EC 4.2.1.113). Catalysed by o-succinylbenzoate synthase: menC (MMAN_33060).
Step 5: 2-Succinylbenzoate <=> 2-Succinylbenzoyl-CoA. ATP + 2-Succinylbenzoate + CoA <=> AMP + Diphosphate + 2-Succinylbenzoyl-CoA (R04030, EC 6.2.1.26). Catalysed by o-succinylbenzoate---CoA ligase: menE (MMAN_33180).
Step 6: 2-Succinylbenzoyl-CoA <=> 1,4-Dihydroxy-2-naphthoyl-CoA. 2-Succinylbenzoyl-CoA <=> 1,4-Dihydroxy-2-naphthoyl-CoA + H2O (R07263, EC 4.1.3.36). Catalysed by naphthoate synthase: menB_1 (MMAN_33120).
Step 7: 1,4-Dihydroxy-2-naphthoyl-CoA <=> 1,4-Dihydroxy-2-naphthoate. 1,4-Dihydroxy-2-naphthoyl-CoA + H2O <=> 1,4-Dihydroxy-2-naphthoate + CoA (R07262, EC 3.1.2.28). Catalysed by 1,4-dihydroxy-2-naphthoyl-CoA hydrolase: MMAN_11870.
Step 8: 1,4-Dihydroxy-2-naphthoate + all-trans-Polyprenyl diphosphate <=> Demethylmenaquinol. all-trans-Polyprenyl diphosphate + 1,4-Dihydroxy-2-naphthoate <=> Demethylmenaquinol + Diphosphate + CO2 (R10757, EC 2.5.1.74). Catalysed by 1,4-dihydroxy-2-naphthoate polyprenyltransferase: menA (MMAN_33260).
Step 9: Demethylmenaquinol <=> Menaquinol. Demethylmenaquinol + S-Adenosyl-L-methionine <=> Menaquinol + S-Adenosyl-L-homocysteine (R09736, EC 2.1.1.163). Catalysed by demethylmenaquinone methyltransferase / 2-methoxy-6-polyprenyl-1,4-benzoquinol methylase: menG (MMAN_32940).

## Reaction sequence 18 (genes listed for only part of it)
Step 1: L-Aspartate <=> 4-Phospho-L-aspartate. Reaction R00480 (ask), as in step 1 of reaction sequence 6.
Step 2: 4-Phospho-L-aspartate <=> L-Aspartate 4-semialdehyde. Reaction R02291 (asd), as in step 2 of reaction sequence 6.
Step 3: L-Aspartate 4-semialdehyde <=> (2S,4S)-4-Hydroxy-2,3,4,5-tetrahydrodipicolinate. L-Aspartate 4-semialdehyde + Pyruvate <=> (2S,4S)-4-Hydroxy-2,3,4,5-tetrahydrodipicolinate + H2O (R10147, EC 4.3.3.7). Catalysed by 4-hydroxy-tetrahydrodipicolinate synthase: dapA (MMAN_03280), MMAN_05610, MMAN_25200.
Step 4: (2S,4S)-4-Hydroxy-2,3,4,5-tetrahydrodipicolinate <=> 2,3,4,5-Tetrahydrodipicolinate. 2,3,4,5-Tetrahydrodipicolinate + NAD+ + H2O <=> (2S,4S)-4-Hydroxy-2,3,4,5-tetrahydrodipicolinate + NADH + H+ (R04198, EC 1.17.1.8). Catalysed by 4-hydroxy-tetrahydrodipicolinate reductase: dapB_1 (MMAN_03040), dapB_2 (MMAN_03090). Alternatively: 2,3,4,5-Tetrahydrodipicolinate + NADP+ + H2O <=> (2S,4S)-4-Hydroxy-2,3,4,5-tetrahydrodipicolinate + NADPH + H+ (R04199, EC 1.17.1.8). Catalysed by 4-hydroxy-tetrahydrodipicolinate reductase: dapB_1, dapB_2.
Step 5: 2,3,4,5-Tetrahydrodipicolinate <=> LL-2,6-Diaminoheptanedioate. Reaction R07613. No gene is listed for this step.
Step 6: LL-2,6-Diaminoheptanedioate <=> meso-2,6-Diaminoheptanedioate (R02735, EC 5.1.1.7). Catalysed by diaminopimelate epimerase: dapF (MMAN_03520).
Step 7: meso-2,6-Diaminoheptanedioate <=> L-Lysine. meso-2,6-Diaminoheptanedioate <=> L-Lysine + CO2 (R00451, EC 4.1.1.20). Catalysed by diaminopimelate decarboxylase: lysA_1 (MMAN_25980), lysA_2 (MMAN_53780).

## Reaction sequence 19 (genes listed for only part of it)
Step 1: Phosphoenolpyruvate + D-Erythrose 4-phosphate <=> 2-Dehydro-3-deoxy-D-arabino-heptonate 7-phosphate. Phosphoenolpyruvate + D-Erythrose 4-phosphate + H2O <=> 2-Dehydro-3-deoxy-D-arabino-heptonate 7-phosphate + Orthophosphate (R01826, EC 2.5.1.54). Catalysed by 3-deoxy-7-phosphoheptulonate synthase: aroG (MMAN_17070), MMAN_20650.
Step 2: 2-Dehydro-3-deoxy-D-arabino-heptonate 7-phosphate <=> 3-Dehydroquinate. 2-Dehydro-3-deoxy-D-arabino-heptonate 7-phosphate <=> 3-Dehydroquinate + Orthophosphate (R03083, EC 4.2.3.4). Catalysed by 3-dehydroquinate synthase: aroB (MMAN_05860).
Step 3: 3-Dehydroquinate <=> 3-Dehydroshikimate. 3-Dehydroquinate <=> 3-Dehydroshikimate + H2O (R03084, EC 4.2.1.10). Catalysed by 3-dehydroquinate dehydratase II: aroQ (MMAN_05870).
Step 4: 3-Dehydroshikimate <=> Shikimate. Reaction R02413. No gene is listed for this step.
Step 5: Shikimate <=> Shikimate 3-phosphate. ATP + Shikimate <=> ADP + Shikimate 3-phosphate (R02412, EC 2.7.1.71). Catalysed by shikimate kinase: aroK_1 (MMAN_05850).
Step 6: Shikimate 3-phosphate <=> 5-O-(1-Carboxyvinyl)-3-phosphoshikimate. Phosphoenolpyruvate + Shikimate 3-phosphate <=> Orthophosphate + 5-O-(1-Carboxyvinyl)-3-phosphoshikimate (R03460, EC 2.5.1.19). Catalysed by 3-phosphoshikimate 1-carboxyvinyltransferase: aroA (MMAN_28390).
Step 7: 5-O-(1-Carboxyvinyl)-3-phosphoshikimate <=> Chorismate. 5-O-(1-Carboxyvinyl)-3-phosphoshikimate <=> Chorismate + Orthophosphate (R01714, EC 4.2.3.5). Catalysed by chorismate synthase: aroC (MMAN_05840).

## Reaction sequence 20 (genes listed for only part of it)
Step 1: Chorismate <=> Anthranilate. Chorismate + Ammonia <=> Anthranilate + Pyruvate + H2O (R00985, EC 4.1.3.27). Catalysed by anthranilate synthase component I: trpE (MMAN_08430). Alternatively: Chorismate + L-Glutamine <=> Anthranilate + Pyruvate + L-Glutamate (R00986, EC 4.1.3.27). Catalysed by anthranilate synthase component I: trpE.
Step 2: Anthranilate <=> N-(5-Phospho-D-ribosyl)anthranilate. Reaction R01073. No gene is listed for this step.

This pathway is Biosynthesis of secondary metabolites - Mycobacterium mantenii.
KEGG pathway mman01110
Class: Pathway map
